Model Exported from COBRA Toolbox (emilpaulitz/PCM): photorespiration
Organism: Arabidopsis thaliana
7 reactions and 16 genes.

reaction | equation | compartment | EC | gene rule | PMID
R00342: (S)-malate:NAD+ oxidoreductase | NAD+ + Malate ⇌ NADH + Oxaloacetate + H+, proton | chloroplast | 1.1.1.37 | Lj0g3v0169339.1 or Lj4g3v1635340.1 | -
R03815: dihydrolipoylprotein:NAD+ oxidoreductase | NAD+ + (R)-N6-dihydrolipoyl-L-lysyl-(protein) ⇌ NADH + H+, proton + (R)-N6-lipoyl-L-lysyl-[protein] | chloroplast | 1.8.1.4 | (Lj6g3v1849480.1 or Lj6g3v1849480.2) and Lj4g3v2251430.1 and GDCH and Lj5g3v0404800.1 | -
t_Gl: glycerate transporter | Glycerate [chloroplast] ⇌ D-glycerate [cytosol] + photorespiration exchange constraint [chloroplast] | several | - | - | -
t_GA: glycolate transporter | Glycolate [chloroplast] ⇌ Glycolate [cytosol] + photorespiration exchange constraint [chloroplast] | several | - | - | -
GCEAK_h: GCEA kinase | Adenosine 5-triphosphate + Glycerate → Adenosine 5-diphosphate + H+, proton + 3-Phosphoglycerate | chloroplast | 2.7.1.31 | - | -
RBO_h: RuBisCO | O2, oxygen + Ribulose 1,5-bisphosphate + 3 rubisco carboxylation/oxygenation constraint → 2 H+, proton + 3-Phosphoglycerate + 2-Phosphoglycolate | chloroplast | 4.1.1.39 | ((Lj0g3v0054319.1 or Ljchlorog3v0000040.1 or Ljmitog3v0000680.1 or lcl_NC_002694.1_prot_NP_084780.1_3) and RBCS1A) or ((Lj0g3v0054319.1 or Ljchlorog3v0000040.1 or Ljmitog3v0000680.1 or lcl_NC_002694.1_prot_NP_084780.1_3) and RBCS3B) or ((Lj0g3v0054319.1 or Ljchlorog3v0000040.1 or Ljmitog3v0000680.1 or lcl_NC_002694.1_prot_NP_084780.1_3) and RBCS2B) or ((Lj0g3v0054319.1 or Ljchlorog3v0000040.1 or Ljmitog3v0000680.1 or lcl_NC_002694.1_prot_NP_084780.1_3) and RBCS1B) | -
R01334: 2-phosphoglycolate phosphohydrolase | H2O, water + 2-Phosphoglycolate → Orthophosphate + Glycolate | chloroplast | 3.1.3.18 | Lj1g3v2842370.1 | -

Genes: Lj0g3v0169339.1, Lj4g3v1635340.1, Lj1g3v2842370.1, Lj6g3v1849480.1, Lj6g3v1849480.2, Lj4g3v2251430.1, GDCH, Lj5g3v0404800.1, Lj0g3v0054319.1, Ljchlorog3v0000040.1, Ljmitog3v0000680.1, lcl_NC_002694.1_prot_NP_084780.1_3, RBCS1A, RBCS3B, RBCS2B, RBCS1B